Exchange and demand reactions in Parabacteroides distasonis
Subsystem of 823.0 (lanl/friendlyNets), a genome-scale metabolic model of Parabacteroides distasonis. It holds 69 reactions.

Boundary reactions, extracellular space, both ways: H+; Adenosine; Fumarate; Succinate; Pb; Deoxyuridine; PPi; L-Proline; Na+; Cd2+; Cbl; Inosine; L-Glutamate; Cytidine; Cu2+; Thymidine; L-Arabinose; chromate; GLCN; K+; Glycerol; Phosphate; Deoxyadenosine; Zn2+; Uridine; Deoxycytidine; Taurine; Spermidine; Xylose; Butyro-betaine; Deoxyguanosine; Putrescine; XAN; Deoxyinosine; Galactose; Glycine; Fe2+; BET; Phosphonate; Mn2+; Co2+; ARSENOBETAINE; Cl-; Hg2+; Nitrate; D-Malate; crotonobetaine; Mg; L-Fucose; Sulfate; Vitamin B12; L-Rhamnose; L-Lysine; Calomide; Oxalate; Formate; H2O; fe3; O2; CO2.

Boundary reactions, cytosol, leaves the system: S-Adenosyl-4-methylthio-2-oxobutanoate; Biomass; glycogen(n-1).

Boundary reactions, extracellular space, enters the system: Thiamin; GSH; Ca2+; Heme; BIOT; 1,2-Diacyl-sn-glycerol dioctadecanoyl.